One subsystem of 2775506928_genes (wtscott31/megasphaera-mjr8396c-gem), a genome-scale metabolic model of an organism or community that the file does not name: 24 reactions and 9 genes.

1. ATP:acetate phosphotransferase, EC 2.7.2.1
   ATP + Acetate <-> ADP + Acetylphosphate  (cytosol)
   Genes: 2776382146
   KEGG R00315; MetaNetX MNXR95269

2. acetyl-CoA:phosphate acetyltransferase, EC 2.3.1.8
   Phosphate + Acetyl-CoA <-> CoA + Acetylphosphate  (cytosol)
   Genes: 2776381369 or 2776381370 or 2776382760
   KEGG R00230; MetaNetX MNXR103319

3. Succinyl-CoA:acetyl-CoA C-acyltransferase, EC 2.3.1.16, 2.3.1.9
   CoA + 3-Oxoadipyl-CoA -> Acetyl-CoA + Succinyl-CoA  (cytosol)
   Genes: 2776382512 or 2776382513
   KEGG R00829; MetaNetX MNXR94967

4. Acetyl-CoA:acetyl-CoA C-acetyltransferase, EC 2.3.1.16, 2.3.1.9
   2 Acetyl-CoA <-> CoA + Acetoacetyl-CoA  (cytosol)
   Genes: 2776382512 or 2776382513
   KEGG R00238; MetaNetX MNXR95194

5. acetyl-CoA:propanoyl-CoA 2-C-acetyltransferase, EC 2.3.1.16, 2.3.1.9
   Acetyl-CoA + Propionyl-CoA <-> CoA + 2-Methylacetoacetyl-CoA  (cytosol)
   Genes: 2776382512 or 2776382513
   KEGG R00927; MetaNetX MNXR95195

6. butanoyl-CoA:acetyl-CoA C-butanoyltransferase, EC 2.3.1.16, 2.3.1.9
   Acetyl-CoA + Butyryl-CoA <-> CoA + 3-Oxohexanoyl-CoA  (cytosol)
   Genes: 2776382512 or 2776382513
   KEGG R01177; MetaNetX MNXR95196

7. Octanoyl-CoA:acetyl-CoA C-acyltransferase, EC 2.3.1.16, 2.3.1.9
   Acetyl-CoA + Octanoyl-CoA <-> CoA + 3-Oxodecanoyl-CoA  (cytosol)
   Genes: 2776382512 or 2776382513
   KEGG R03778; MetaNetX MNXR95198

8. myristoyl-CoA:acetylCoA C-myristoyltransferase, EC 2.3.1.16, 2.3.1.9
   Acetyl-CoA + Myristoyl-CoA <-> CoA + 3-Oxopalmitoyl-CoA  (cytosol)
   Genes: 2776382512 or 2776382513
   KEGG R03991; MetaNetX MNXR95203

9. Decanoyl-CoA:acetyl-CoA C-acyltransferase, EC 2.3.1.16, 2.3.1.9
   Acetyl-CoA + Decanoyl-CoA <-> CoA + 3-Oxododecanoyl-CoA  (cytosol)
   Genes: 2776382512 or 2776382513
   KEGG R04742; MetaNetX MNXR95200

10. Hexanoyl-CoA:acetyl-CoA C-acyltransferase, EC 2.3.1.16, 2.3.1.9
   Acetyl-CoA + Hexanoyl-CoA <-> CoA + 3-Oxooctanoyl-CoA  (cytosol)
   Genes: 2776382512 or 2776382513
   KEGG R04747; MetaNetX MNXR109092

11. rxn03796, EC 2.3.1.16, 2.3.1.9
   CoA + Benzoyl acetyl-CoA <-> H+ + Acetyl-CoA + Benzoyl-CoA  (cytosol)
   Genes: 2776382512 or 2776382513
   KEGG R05506; MetaNetX MNXR109642

12. Acyl-CoA:acetyl-CoA C-acyltransferase, EC 2.3.1.16, 2.3.1.9
   Acetyl-CoA + Acyl-CoA <-> CoA + 3-Oxoacyl-CoA  (cytosol)
   Genes: 2776382512 or 2776382513
   KEGG R00391; MetaNetX MNXR100928

13. Lauroyl-CoA:acetyl-CoA C-acyltransferase, EC 2.3.1.16, 2.3.1.9
   Acetyl-CoA + Lauroyl-CoA <-> CoA + 3-Oxotetradecanoyl-CoA  (cytosol)
   Genes: 2776382512 or 2776382513
   KEGG R03858; MetaNetX MNXR95201

14. rxn07681, EC 2.3.1.16, 2.3.1.9
   Acetyl-CoA + OPC6-CoA <-> CoA + 3-Oxo-OPC8-CoA  (cytosol)
   Genes: 2776382512 or 2776382513
   KEGG R07891; MetaNetX MNXR111474

15. rxn07685, EC 2.3.1.16, 2.3.1.9
   Acetyl-CoA + OPC4-CoA <-> CoA + 3-Oxo-OPC6-CoA  (cytosol)
   Genes: 2776382512 or 2776382513
   KEGG R07895; MetaNetX MNXR111478

16. rxn07689, EC 2.3.1.16, 2.3.1.9
   Acetyl-CoA + (+)-7-Isojasmonic acid CoA <-> CoA + 3-Oxo-OPC4-CoA  (cytosol)
   Genes: 2776382512 or 2776382513
   KEGG R07899; MetaNetX MNXR111482

17. rxn07727, EC 2.3.1.16, 2.3.1.9
   Acetyl-CoA + (4Z,7Z,10Z,13Z,16Z,19Z)-Docosahexaenoyl-CoA <-> CoA + (6Z,9Z,12Z,15Z,18Z,21Z)-3-Oxotetracosahexa-6,9,12,15,18,21-enoyl-CoA  (cytosol)
   Genes: 2776382512 or 2776382513
   KEGG R07937; MetaNetX MNXR111520

18. rxn07743, EC 2.3.1.16, 2.3.1.9
   Acetyl-CoA + (4Z,7Z,10Z,13Z,16Z)-Docosapentaenoyl-CoA <-> CoA + (6Z,9Z,12Z,15Z,18Z)-3-Oxotetracosapenta-6,9,12,15,18-enoyl-CoA  (cytosol)
   Genes: 2776382512 or 2776382513
   KEGG R07953; MetaNetX MNXR111536

19. 7-methyl-3-oxo-6-octenoyl-CoA:acetyl-CoA C-acyltransferase, EC 2.3.1.16, 2.3.1.9
   CoA + 7-Methyl-3-oxo-6-octenoyl-CoA <-> Acetyl-CoA + 5-Methylhex-4-enoyl-CoA  (cytosol)
   Genes: 2776382512 or 2776382513
   KEGG R08091; MetaNetX MNXR111670

20. 3-methylcrotonyl-CoA:acetyl-CoA C-acyltransferase, EC 2.3.1.16, 2.3.1.9
   CoA + 5-Methyl-3-oxo-4-hexenoyl-CoA <-> H+ + Acetyl-CoA + Dimethylacryloyl-CoA  (cytosol)
   Genes: 2776382512 or 2776382513
   KEGG R08095; MetaNetX MNXR111674

21. ATP:propanoate phosphotransferase, EC 2.7.2.15, 2.7.2.1
   ATP + Propionate <-> ADP + Propionyl phosphate  (cytosol)
   Genes: 2776382146
   KEGG R01353; MetaNetX MNXR106946

22. acetyl-CoA C-acyltransferase, putative / 3-ketoacyl-CoA thiolase, putative, EC 2.3.1.16, 2.3.1.9
   CoA + 3alpha,7alpha-Dihydroxy-5beta-24-oxocholestanoyl-CoA -> Propionyl-CoA + Chenodeoxyglycocholoyl-CoA  (cytosol)
   Genes: 2776382512 or 2776382513

23. 3-ketoacyl-CoA thiolase, EC 2.3.1.16, 2.3.1.9
   CoA + 3-Oxostearoyl-CoA -> H+ + Acetyl-CoA + Palmitoyl-CoA  (cytosol)
   Genes: 2776382512 or 2776382513

24. Butyryl-CoA dehydrogenase (Etf complex), EC 1.3.1.109
   2 NADH + Crotonyl-CoA + 2 Oxidizedferredoxin -> 2 NAD + Butyryl-CoA + 2 Reducedferredoxin  (cytosol)
   Genes: HMPREF3201_00478 and HMPREF3201_00479 and HMPREF3201_00480

Subsystem: L-lysine fermentation to acetate and butanoate